# C5-Branched dibasic acid metabolism - Burkholderia mallei 2002734299
KEGG pathway bmab00660
Organism: Burkholderia mallei 2002734299 (Prokaryotes > Bacteria > Betaproteobacteria > Burkholderia)
Derived from the reference map by orthology, which does not show that the pathway is active here.
Class: Metabolism > Carbohydrate metabolism

## Isoleucine biosynthesis, pyruvate => 2-oxobutanoate (module M00535, partly present)
(1) Pyruvate => (R)-2-Methylmalate. Reaction R07399. No gene is listed for this step.
(2) (R)-2-Methylmalate <=> 2-Methylmaleate. (R)-2-Methylmalate <=> 2-Methylmaleate + H2O (R03896, EC 4.2.1.35). Catalysed by 3-isopropylmalate/(R)-2-methylmalate dehydratase large subunit: leuC (BM45_4082); 3-isopropylmalate/(R)-2-methylmalate dehydratase small subunit: leuD (BM45_4080).
(3) 2-Methylmaleate <=> D-erythro-3-Methylmalate. 2-Methylmaleate + H2O <=> D-erythro-3-Methylmalate (R03898, EC 4.2.1.35). Catalysed by 3-isopropylmalate/(R)-2-methylmalate dehydratase large subunit: leuC; 3-isopropylmalate/(R)-2-methylmalate dehydratase small subunit: leuD.
(4) D-erythro-3-Methylmalate <=> 2-Oxobutanoate. 2-Oxobutanoate + CO2 + NADH + H+ <=> D-erythro-3-Methylmalate + NAD+ (R00994, EC 1.1.1.85). Catalysed by 3-isopropylmalate dehydrogenase: leuB (BM45_4079).

## Further reactions
Pyruvate => (S)-2-Acetolactate. (S)-2-Acetolactate + CO2 <=> 2 Pyruvate (R00226, EC 2.2.1.6). Catalysed by acetolactate synthase I/II/III large subunit: BM45_3278, BM45_4303, BM45_2916, ilvB (BM45_2180); acetolactate synthase I/III small subunit: ilvN (BM45_2179).
Itaconate <=> Itaconyl-CoA. ATP + Itaconate + CoA <=> ADP + Orthophosphate + Itaconyl-CoA (R02404, EC 6.2.1.5). Catalysed by succinyl-CoA synthetase alpha subunit: sucD (BM45_589); succinyl-CoA synthetase beta subunit: sucC (BM45_590).
Itaconyl-CoA <=> Itaconate. Succinyl-CoA + Itaconate <=> Succinate + Itaconyl-CoA (R02407, EC 2.8.3.-). Catalysed by itaconate CoA-transferase: BM45_4006.
(3S)-Citramalyl-CoA <=> Pyruvate. (3S)-Citramalyl-CoA <=> Acetyl-CoA + Pyruvate (R00237, EC 4.1.3.25). Catalysed by (S)-citramalyl-CoA lyase: BM45_4008.
(3S)-Citramalyl-CoA <=> Itaconyl-CoA. (3S)-Citramalyl-CoA <=> Itaconyl-CoA + H2O (R02491, EC 4.2.1.56). Catalysed by itaconyl-CoA hydratase: BM45_4007.
